Bile acid metabolism in Dorea longicatena DSM 13814
Subsystem of AGORA2 Dorea longicatena DSM 13814, a genome-scale metabolic model of Dorea longicatena DSM 13814, version 2.01. It holds 4 reactions and 1 gene.

- glycochenodeoxycholate + H2O -> chenodeoxycholate + Glycine + H+ in the extracellular space. Glycochenodeoxycholate hydrolysis by bile salt hydrolase (EC 3.5.1.24), encoded by 411462.6.1022.peg.
- glycocholate + H2O -> Cholate + Glycine + H+ in the extracellular space. Glycocholate hydrolysis by bile salt hydrolase (EC 3.5.1.24), encoded by 411462.6.1022.peg.
- H2O + taurochenodeoxycholate -> chenodeoxycholate + H+ + Taurine in the extracellular space. Taurochenodeoxycholate hydrolysis by bile salt hydrolase (EC 3.5.1.24, EC 3.5.1.74), encoded by 411462.6.1022.peg.
- H2O + taurocholate -> Cholate + H+ + Taurine in the extracellular space. Taurocholate hydrolysis by bile salt hydrolase (EC 3.5.1.24), encoded by 411462.6.1022.peg.